Pathway: beta-Lactam resistance - Helicobacter pylori Puno135
KEGG pathway heu01501
Organism: Helicobacter pylori Puno135 (Prokaryotes > Bacteria > Campylobacterota > Helicobacter)
Projected from a reference pathway through KEGG orthologs, so not all of it need apply to this organism.
Class: Human Diseases > Drug resistance: antimicrobial

The beta-lactam antibiotics are the most widely used group of antibiotics, which exert their effect by interfering with the structural crosslinking of peptidoglycans in bacterial cell walls. Over the past decades, a rapid increase in the number of beta-lactam-resistant clinical isolates is observed. Bacterial resistance to beta-lactam antibiotics can be achieved by any of the following strategies: producing inactivating enzymes called beta-lactamases, altering the beta-lactam targets of penicillin-binding proteins (PBPs), reducing transport of beta-lactams into the periplasmic space via changes in porins, and using the mechanisms for exclusion of beta-lactams by way of efflux pumps. Resistance may result from intrinsic properties of organisms, through gene mutations, and through plasmid- and transposon-specified genes.

## Interactions and regulation (reference wiring, genes placed by orthology)
* Key: -> activation, -| inhibition, => induced expression, =| repressed expression, --- binding, -+- dissociation, ..> indirect effect, -/- lost interaction, ... state change.
* beta-Lactam antibiotics -| HPPN135_02955 [mrcA]; HPPN135_08020 [mrdA]; HPPN135_07975 [ftsI]; the complex of HPPN135_03005 [acrB] + HPPN135_03000 [acrA] + HPPN135_02995 [tolC]/HPPN135_07540 [tolC]

## Genes
* HPPN135_03000: membrane fusion protein of the hefABC efflux system HefB [K03585]
* HPPN135_03005: cytoplasmic pump protein of the hefABC efflux system HefC [K18138]
* HPPN135_02995: outer-membrane protein of the hefABC efflux system HefA [K12340]
* HPPN135_07540: lipase-like protein [K12340]
* HPPN135_02955: penicillin-binding protein 1A [K05366; EC 2.4.99.28, 3.4.16.4]
* HPPN135_08020: penicillin-binding protein 2 [K05515; EC 3.4.16.4]
* HPPN135_07975: cell division protein [K03587; EC 3.4.16.4]
